One subsystem of AGORA2 Capnocytophaga ochracea DSM 7271, a genome-scale metabolic model of Capnocytophaga ochracea DSM 7271, version 2.01: 15 reactions and 7 genes.

reaction | equation | compartment | EC | gene rule | PMID
Alpha-Amylase, Extracellular (Strch1 -> Strch2), periplasmatic | 8 Water + starch, structure 1 (1,6-{7[1,4-Glc], 4[1,4-Glc]}) → 8 D-glucose + starch, structure 2 (1,6-{2[1,4-Glc], [1,4-Glc]}) | periplasm | - | - | -
Oligo-1, 6-Glucosidase (Strch2 ->Strch3), Extracellular, periplasmatic | Water + starch, structure 2 (1,6-{2[1,4-Glc], [1,4-Glc]}) → D-glucose + Maltose | periplasm | - | - | -
Alpha-Amylase, Extracellular (Glygn2 -> Glygn4), periplasmatic | glycogen, structure 2 (glycogenin-1,6-{7[1,4-Glc], 4[1,4-Glc]}) + 8 Water → 8 D-glucose + glycogen, structure 4 (glycogenin-1,6-{2[1,4-Glc], [1,4-Glc]}) | periplasm | - | - | -
Oligo-1, 6-Glucosidase (Glygn4 -> Glygn5), Extracellular, periplasmatic | glycogen, structure 4 (glycogenin-1,6-{2[1,4-Glc], [1,4-Glc]}) + Water → D-glucose + glycogen, structure 5 (glycogenin-2[1,4-Glc]) | periplasm | - | - | -
Glucoamylase, Extracellular (Glygn5 -> Malt), periplasmatic | glycogen, structure 5 (glycogenin-2[1,4-Glc]) + Water → Tyr-194 of apo-glycogenin protein (primer for glycogen synthesis) + Maltose | periplasm | - | - | -
1,4-beta-D-Glucan glucohydrolase | cellobiose + Water → 2 D-glucose | cytosol | 3.2.1.21 | g.1959.peg.1193 | -
beta-glucosidase (methyl-alpha-D-glucoside) | Water + alpha-Methyl-D-glucoside ⇌ D-glucose + methanol | cytosol | 3.2.1.21 | g.1959.peg.1193 | -
beta-glucosidase | Water + beta-Methylglucoside ⇌ D-glucose + methanol | cytosol | 3.2.1.21 | g.1959.peg.1193 | -
Maltose phosphorylase | Maltose + hydrogenphosphate ⇌ beta D-Glucose 1-phosphate + D-glucose | cytosol | 2.4.1.8 | unknown gene and g.1959.peg.1247 | -
alpha,alpha-Trehalose:orthophosphate beta-D-glucosyltransferase | hydrogenphosphate + Trehalose ⇌ beta D-Glucose 1-phosphate + D-glucose | cytosol | 2.4.1.64 | unknown gene and g.1959.peg.1247 | -
beta-fructofuranosidase | Water + Sucrose 6-phosphate → D-Fructose + D-Glucose 6-phosphate | cytosol | 3.2.1.26 | g.1959.peg.1063 | -
glycogen phosphorylase | Glycogen + hydrogenphosphate → D-Glucose 1-phosphate | cytosol | - | g.1959.peg.142 | -
3 phospho D glyceroyl phosphate alpha D glucose 1 phosphate 6 phosphotransferase | 3-Phospho-D-glyceroyl phosphate + D-Glucose 1-phosphate ⇌ 3-Phospho-D-glycerate + Alpha-D-Glucose 1,6-bisphosphate | cytosol | - | g.1959.peg.889 | -
Glucose-1-phosphate cytidylyltransferase (EC 2.7.7.33) | CTP + D-Glucose 1-phosphate + proton ⇌ CDPglucose + Diphosphate | cytosol | 2.7.7.33 | g.1959.peg.1703 | -
Alpha-Glucosidase | Water + Maltose → 2 D-glucose | cytosol | 3.2.1.20 | g.1959.peg.146 | -

Genes: g.1959.peg.1193, g.1959.peg.1063, g.1959.peg.889, g.1959.peg.1703, g.1959.peg.142, g.1959.peg.146, g.1959.peg.1247

Subsystem: Starch and sucrose metabolism